Yersinia pestis CO92 SEED model (ModelSEED/ProjectNotebooks): Fermentations: Mixed acid
Organism: Yersinia pestis CO92
4 reactions and 4 genes.

- ATP + Acetate + H+ <=> ADP + Acetylphosphate in the cytosol. ATP:acetate phosphotransferase (EC 2.7.2.1), encoded by peg.2613.
- NAD + Ethanol <=> NADH + H+ + Acetaldehyde in the cytosol. Ethanol:NAD+ oxidoreductase (EC 1.1.1.1), encoded by peg.2239 or peg.3635.
- NAD + CoA + Acetaldehyde <=> NADH + Acetyl-CoA + H+ in the cytosol. acetaldehyde:NAD+ oxidoreductase (CoA-acetylating) (EC 1.2.1.10), encoded by peg.2239.
- Phosphate + Oxaloacetate + 2 H+ <=> H2O + CO2 + Phosphoenolpyruvate in the cytosol. Orthophosphate:oxaloacetate carboxyl-lyase (phosphorylating) (EC 4.1.1.31), encoded by peg.3888.